One subsystem of output_orthofinder_from_LF82 (PaulineGHG/aucomana), a genome-scale metabolic model of an organism or community that the file does not name: 3 reactions and 2 genes.

- H+ + H2O + 2'-deoxyadenosine -> ammonium + 2'-deoxyinosine in the cytosol. adenosine deaminase, encoded by EC042_1791.
- 2'-deoxyinosine + phosphate <-> hypoxanthine + 2-deoxy-α-D-ribose 1-phosphate in the cytosol. Purine nucleoside phosphorylase deoD-type, encoded by EC042_4881.
- 2'-deoxyguanosine + phosphate <-> guanine + 2-deoxy-α-D-ribose 1-phosphate in the cytosol. Purine nucleoside phosphorylase deoD-type, encoded by EC042_4881.

Genes: EC042_1791, EC042_4881

Subsystem: purine deoxyribonucleosides degradation II